AGORA2 Enterococcus pallens DSM 15690: ROS detoxification
Organism: Enterococcus pallens DSM 15690
3 reactions and 3 genes.

1. Superoxide Dismutase (SPODM), EC 1.15.1.1
   2 proton + 2 superoxide -> Hydrogen peroxide + O2  (cytosol)
   Genes: RV10_RS01095
   KEGG R00275; MetaNetX MNXR104498

2. hydrogen peroxide reductase (thioredoxin) (THIORDXi), EC 1.11.1.7
   Hydrogen peroxide + Reduced thioredoxin -> 2 Water + Oxidized thioredoxin  (cytosol)
   Genes: RV10_RS05815
   MetaNetX MNXR84323

3. Hydrogen-Peroxide:Hydrogen-Peroxide Oxidoreductase Ec:1.11.1.6 (r0010)
   2 Hydrogen peroxide -> 2 Water + O2  (cytosol)
   Genes: RV10_RS06705
   MetaNetX MNXR1045